cysteine and methionine in an organism or community that the file does not name
Subsystem of tpj13081 (desmondlun/MOST), a genome-scale metabolic model of an organism or community that the file does not name. It holds 6 reactions.

reaction | equation | compartment | EC | gene rule | PMID
MTAN: Methylthioadenosine nucleosidase | S-Methyl-5'-thioadenosine + H2O -> adenine + 5-Methylthio-D-ribose | cytosol | 3.2.2.16, 3.2.2.9 | - | -
METK | 5-Methylthio-D-ribose + ATP -> ADP + S-methyl-5-thio-D-ribose-1-phosphate | cytosol | - | - | -
MTR | S-methyl-5-thio-D-ribose-1-phosphate -> S-methyl-5-thio-D-ribulose-1-phosphate | cytosol | - | - | -
MTRU | S-methyl-5-thio-D-ribulose-1-phosphate -> H2O + 2,3-diketo-5-methyl-thiopentyl-1-phosphate | cytosol | - | - | -
E1 | 2,3-diketo-5-methyl-thiopentyl-1-phosphate + H2O -> Phosphate + 1,2-dihydroxy-3-keto-5-methylthiopentene | cytosol | - | - | -
ARD_1: Acireductone dioxygenase | 1,2-dihydroxy-3-keto-5-methylthiopentene + O2 -> Formate + 4-Methylthio2-oxobutanoate | cytosol | 1.13.11.54 | - | -